Ubiquinone and other terpenoid-quinone biosynthesis in Amphibacillus xylanus NBRC 15112
Subsystem of KBase model GCF_000307165.1, a genome-scale metabolic model of Amphibacillus xylanus NBRC 15112. It holds 13 reactions and 4 genes.
The model file names no subsystems; reactions are grouped by the subsystem or pathway that their identifiers have in BiGG, VMH, KEGG or MetaCyc, so a group may be only a fragment of its pathway.

1. rxn03397_c0, EC 2.1.1.201
   S-Adenosyl-L-methionine + 2-Octaprenyl-6-methoxy-1,4-benzoquinone -> S-Adenosyl-homocysteine + H+ + 2-Octaprenyl-3-methyl-6-methoxy-1,4-benzoquinone  (cytosol)
   Genes: AXY_RS07085 and AXY_RS02480
   KEGG R04990

2. 2-Octaprenyl-3-methyl-6-methoxy-1,4-benzoquinone ,NADPH2:oxygen oxidoreductase (rxn04139_c0), EC 1.14.13.-
   NADPH + O2 + H+ + 2-Octaprenyl-3-methyl-6-methoxy-1,4-benzoquinone -> H2O + NADP + 2-Octaprenyl-3-methyl-5-hydroxy-6-methoxy-1,4-benzoquinone  (cytosol)
   KEGG R06146

3. 3-demethylubiquinone-9 3-o-methyltransferase (rxn11946_c0), EC 2.1.1.64
   S-Adenosyl-L-methionine + 2-Octaprenyl-3-methyl-5-hydroxy-6-methoxy-1,4-benzoquinone -> S-Adenosyl-homocysteine + H+ + Ubiquinone-8  (cytosol)
   KEGG R05614

4. L-Tyrosine:2-oxoglutarate aminotransferase (rxn00527_c0), EC 2.6.1.1, 2.6.1.5, 2.6.1.57
   2-Oxoglutarate + L-Tyrosine <-> L-Glutamate + p-hydroxyphenylpyruvate  (cytosol)
   Genes: AXY_RS06515 or AXY_RS06425
   KEGG R00734

5. rxn04674 (rxn04674_c0), EC 2.1.1.163
   S-Adenosyl-L-methionine + Demethylphylloquinone -> S-Adenosyl-homocysteine + H+ + Vitamin K1  (cytosol)
   Genes: AXY_RS07085 and AXY_RS02480
   KEGG R06859

6. Chorismate hydroxymutase (rxn01258_c0), EC 5.4.4.2, 5.4.99.6
   Chorismate -> Isochorismate  (cytosol)
   KEGG R01717

7. chorismate pyruvate-lyase (4-hydroxybenzoate-forming) (rxn00966_c0), EC 4.1.3.40
   Chorismate -> Pyruvate + 4-Hydroxybenzoate  (cytosol)
   KEGG R01302

8. all-trans-octaprenyl-diphosphate:4-hydroxybenzoate 3-octaprenyltransferase (rxn03893_c0), EC 2.5.1.-, 2.5.1.39
   4-Hydroxybenzoate + Farnesylfarnesylgeraniol -> PPi + H+ + 3-Octaprenyl-4-hydroxybenzoate  (cytosol)
   KEGG R05615

9. 3-octaprenyl-4-hydroxybenzoate carboxy-lyase (rxn03393_c0), EC 4.1.1.-
   H+ + 3-Octaprenyl-4-hydroxybenzoate -> CO2 + 2-Octaprenylphenol  (cytosol)
   KEGG R04986

10. (1R,6R)-6-hydroxy-2-succinylcyclohexa-2,4-diene-1-carboxylate hydrolyase (2-succinylbenzoate-forming) (rxn02832_c0), EC 4.2.1.113
   SHCHC -> H2O + Succinylbenzoate  (cytosol)
   KEGG R04031

11. O-Succinylbenzoate:CoA ligase (AMP-forming) (rxn02831_c0), EC 6.2.1.26
   ATP + CoA + Succinylbenzoate -> PPi + AMP + H+ + Succinylbenzoyl-CoA  (cytosol)
   KEGG R04030

12. O-Succinylbenzoyl-CoA 1,4-dihydroxy-2-naphthoate-lyase (rxn02898_c0), EC 4.1.3.36
   Succinylbenzoyl-CoA -> CoA + 1-4-Dihydroxy-2-naphthoate  (cytosol)
   KEGG R04150

13. S-adenosyl-L-methionine:3-(all-trans-octaprenyl)benzene-1,2-diol 2-O-methyltransferase (rxn03395_c0), EC 2.1.1.222
   S-Adenosyl-L-methionine + 2-Octaprenyl-6-hydroxyphenol -> S-Adenosyl-homocysteine + H+ + 2-Octaprenyl-6-methoxyphenol  (cytosol)
   KEGG R04988